One subsystem of I46 (AGStecher/OMM12-Resource), a genome-scale metabolic model of [Clostridium] innocuum: 4 reactions and 6 genes.

reaction | equation | compartment | EC | gene rule | PMID
BAI3OXO-OXRED-RXN | NAD + 3-dehydrocholoyl-CoA → H+ + NADH + 3-dehydro-delta4-choloyl-CoA | cytosol | 1.3.1.115 | QQR25140_1 or QQR26485_1 or QQR27198_1 or QQR27504_1 or QQR27505_1 or QQR28365_1 | -
3-dehydro-bile acid Δ4,6-reductase | H+ + NADH + 12alpha-Hydroxy-3-oxochola-4,6-dienoate → NAD + 12-alpha-hydroxy-3 oxochol-4-enoate | cytosol | 1.3.1.116 | QQR25140_1 or QQR26485_1 or QQR27198_1 or QQR27504_1 or QQR27505_1 or QQR28365_1 | -
3-oxocholoyl-CoA 4-desaturase | NAD + 3-dehydrochenodeoxycholoyl-CoA ⇌ H+ + NADH + 7alpha-hydroxy-3-oxochol-4-en-24-oyl-CoA | cytosol | 1.3.1.115 | QQR25140_1 or QQR26485_1 or QQR27198_1 or QQR27504_1 or QQR27505_1 or QQR28365_1 | -
3-dehydro-bile acid Δ4,6-reductase | H+ + NADH + 3-oxochol-4,6-dienoate-c0 → NAD + 3-oxochol-4-en-24-oate-c0 | cytosol | 1.3.1.116 | QQR25140_1 or QQR26485_1 or QQR27198_1 or QQR27504_1 or QQR27505_1 or QQR28365_1 | -

Subsystem: BAI-PWY